One subsystem of blankName (saracardoso/Metabolic_Models), a genome-scale metabolic model of Homo sapiens: 29 reactions and 25 genes.

1. MAR08379, EC 2.4.1.198
   PI pool + UDP-N-acetylglucosamine -> H+ + N-acetyl-D-glucosaminylphosphatidylinositol + UDP  (cytosol)
   Genes: (PIGQ and PIGH and PIGC and PIGA) or HERC3 or PYURF or PIGP or PIGY

2. MAR08380, EC 3.5.1.89
   H2O + N-acetyl-D-glucosaminylphosphatidylinositol -> 6-(alpha-D-glucosaminyl)-1-phosphatidyl-1D-myo-inositol + acetate  (cytosol)
   Genes: PIGL

3. MAR08381, EC 2.3.-.-
   6-(alpha-D-glucosaminyl)-1-phosphatidyl-1D-myo-inositol + palmitoyl-CoA -> CoA + glucosaminyl-acylphosphatidylinositol  (cytosol)
   Genes: PIGW

4. MAR07185, EC 2.4.1.198
   PI pool + UDP-N-acetylglucosamine -> H+ + N-acetyl-D-glucosaminylphosphatidylinositol + UDP  (endoplasmic reticulum)
   Genes: (PIGQ and PIGH and PIGC and PIGA) or HERC3 or PYURF or PIGP or PIGY

5. MAR07186, EC 3.5.1.89
   H2O + N-acetyl-D-glucosaminylphosphatidylinositol -> 6-(alpha-D-glucosaminyl)-1-phosphatidyl-1D-myo-inositol + acetate  (endoplasmic reticulum)
   Genes: PIGL

6. MAR07187, EC 2.3.-.-
   6-(alpha-D-glucosaminyl)-1-phosphatidyl-1D-myo-inositol + palmitoyl-CoA -> CoA + glucosaminyl-acylphosphatidylinositol  (endoplasmic reticulum)
   Genes: PIGW

7. MAR08383, EC 2.4.1.-
   dolichyl-phosphate-D-mannose + glucosaminyl-acylphosphatidylinositol -> dolichyl-phosphate + H+ + mgacpail heparan sulfate  (endoplasmic reticulum)
   Genes: PIGM and PIGX

8. MAR08384, EC 2.4.1.-
   dolichyl-phosphate-D-mannose + mgacpail heparan sulfate -> dolichyl-phosphate + H+ + m2gacpail heparan sulfate  (endoplasmic reticulum)
   Genes: PIGV

9. MAR08385, EC 2.4.1.-
   dolichyl-phosphate-D-mannose + m2gacpail heparan sulfate -> dolichyl-phosphate + H+ + m3gacpail heparan sulfate  (endoplasmic reticulum)
   Genes: PIGB

10. MAR08393
   m3gacpail heparan sulfate + PE-LD pool -> 1,2-diacylglycerol-LD-PE pool + em3gacpail heparan sulfate  (endoplasmic reticulum)
   Genes: PIGF or PIGO or PIGG Closed in the default model.

11. MAR08395
   em3gacpail heparan sulfate + PE-LD pool -> 1,2-diacylglycerol-LD-PE pool + emem2gacpail heparan sulfate  (endoplasmic reticulum)
   Genes: PIGF or PIGG Closed in the default model.

12. MAR08399, EC 2.7.-.-
   emem2gacpail heparan sulfate + PE-LD pool -> 1,2-diacylglycerol-LD-PE pool + gpi heparan sulfate  (endoplasmic reticulum)
   Genes: PIGN Closed in the default model.

13. MAR08404
   glycophosphatidylinositol-(GPI)-anchored-protein-precursor + gpi heparan sulfate -> gpi_prot heparan sulfate + gpi_sig  (endoplasmic reticulum)
   Genes: PIGS and PIGU and PIGT and PIGK and GPAA1

14. MAR08405, EC 3.1.-.-
   gpi_prot heparan sulfate + H2O -> dgpi_prot heparan sulfate + H+ + palmitate  (endoplasmic reticulum)
   Genes: PGAP1

15. MAR08397, EC 2.7.-.-
   em3gacpail heparan sulfate + PE-LD pool -> 1,2-diacylglycerol-LD-PE pool + em2emgacpail heparan sulfate  (endoplasmic reticulum)
   Genes: PIGN Closed in the default model.

16. MAR08390, EC 2.4.1.-
   dolichyl-phosphate-D-mannose + em2emgacpail heparan sulfate -> dolichyl-phosphate + H+ + mem2emgacpail heparan sulfate  (endoplasmic reticulum)
   Genes: PIGZ

17. MAR08407
   glycophosphatidylinositol-(GPI)-anchored-protein-precursor + mem2emgacpail heparan sulfate -> gpi_sig + mem2emgacpail_prot heparan sulfate  (endoplasmic reticulum)
   Genes: PIGS and PIGU and PIGT and PIGK and GPAA1

18. MAR08398
   em2emgacpail heparan sulfate + PE-LD pool -> 1,2-diacylglycerol-LD-PE pool + gpi heparan sulfate  (endoplasmic reticulum)
   Genes: PIGF or PIGG

19. MAR08402
   em2emgacpail heparan sulfate + glycophosphatidylinositol-(GPI)-anchored-protein-precursor -> em2emgacpail_prot heparan sulfate + gpi_sig  (endoplasmic reticulum)
   Genes: PIGS and PIGU and PIGT and PIGK and GPAA1

20. MAR08403, EC 3.1.-.-
   em2emgacpail_prot heparan sulfate + H2O -> dem2emgacpail_prot heparan sulfate + H+ + palmitate  (endoplasmic reticulum)
   Genes: PGAP1

21. MAR08394, EC 2.7.-.-
   m3gacpail heparan sulfate + PE-LD pool -> 1,2-diacylglycerol-LD-PE pool + m2emgacpail heparan sulfate  (endoplasmic reticulum)
   Genes: PIGN Closed in the default model.

22. MAR08389, EC 2.4.1.-
   dolichyl-phosphate-D-mannose + m2emgacpail heparan sulfate -> dolichyl-phosphate + H+ + m3emgacpail heparan sulfate  (endoplasmic reticulum)
   Genes: PIGZ Closed in the default model.

23. MAR08401
   m3emgacpail heparan sulfate + PE-LD pool -> 1,2-diacylglycerol-LD-PE pool + mem2emgacpail heparan sulfate  (endoplasmic reticulum)
   Genes: PIGF or PIGO or PIGG Closed in the default model.

24. MAR08396
   m2emgacpail heparan sulfate + PE-LD pool -> 1,2-diacylglycerol-LD-PE pool + em2emgacpail heparan sulfate  (endoplasmic reticulum)
   Genes: PIGF or PIGO or PIGG

25. MAR08406
   glycophosphatidylinositol-(GPI)-anchored-protein-precursor + m3gacpail heparan sulfate -> gpi_sig + m3gacpail_prot heparan sulfate  (endoplasmic reticulum)
   Genes: PIGS and PIGU and PIGT and PIGK and GPAA1

26. MAR08392, EC 2.7.-.-
   m2gacpail heparan sulfate + PE-LD pool -> 1,2-diacylglycerol-LD-PE pool + memgacpail heparan sulfate  (endoplasmic reticulum)
   Genes: PIGN Closed in the default model.

27. MAR08388, EC 2.4.1.-
   dolichyl-phosphate-D-mannose + memgacpail heparan sulfate -> dolichyl-phosphate + H+ + m2emgacpail heparan sulfate  (endoplasmic reticulum)
   Genes: PIGB

28. MAR08391, EC 2.7.-.-
   mgacpail heparan sulfate + PE-LD pool -> 1,2-diacylglycerol-LD-PE pool + emgacpail heparan sulfate  (endoplasmic reticulum)
   Genes: PIGN

29. MAR08387, EC 2.4.1.-
   dolichyl-phosphate-D-mannose + emgacpail heparan sulfate -> dolichyl-phosphate + H+ + memgacpail heparan sulfate  (endoplasmic reticulum)
   Genes: PIGV

Subsystem: Glycosylphosphatidylinositol (GPI)-anchor biosynthesis